A KEGG organism pathway
Organism: Methylovorus sp. MP688 (Prokaryotes > Bacteria > Betaproteobacteria > Methylovorus)
Derived from the reference map by orthology, which does not show that the pathway is active here.

Reactions
* 2-Hydroxymuconate <=> gamma-Oxalocrotonate (R03966, EC 5.3.2.6). Catalysed by 4-oxalocrotonate tautomerase: MPQ_1047.
* 2-Hydroxy-5-methyl-cis,cis-muconate <=> 2-Oxo-5-methyl-cis-muconate (R05389, EC 5.3.2.6). Catalysed by 4-oxalocrotonate tautomerase: MPQ_1047.
* epsilon-Caprolactone => 6-Hydroxyhexanoic acid. epsilon-Caprolactone + H2O <=> 6-Hydroxyhexanoic acid (R03751, EC 3.1.1.17). Catalysed by gluconolactonase: MPQ_0940.

The pathway described above: Degradation of aromatic compounds - Methylovorus sp. MP688
KEGG pathway mep01220
Class: Pathway map

Microorganisms are known to be capable of degrading diverse chemical substances including man-made chemicals in the environment that are mostly aromatic compounds. This diagram illustrates combination patterns of reaction modules for biodegradation of aromatic compounds, consisting of three main types of ring dihydroxylation modules, followed by meta- or ortho-cleavage modules, together with an optional preprocessing module for converting methyl group to carboxyl group on the aromatic ring.
